Fructose and mannose metabolism in Acetobacter pasteurianus IFO 3283-01-42C
Subsystem of Path2Models BMID000000141666, a genome-scale metabolic model of Acetobacter pasteurianus IFO 3283-01-42C. It holds 13 reactions and 16 genes.
The model assigns no subsystems; reactions are grouped by the KEGG pathway of their KEGG reaction, so a group may be only a fragment of its pathway. Arrows are two-way because the pipeline did not curate directions.

1. D-fructose-1,6-bisphosphate D-glyceraldehyde-3-phosphate-lyase (glycerone-phosphate-forming) (MNXR2184_i), EC 4.1.2.13
   D-fructofuranose 1,6-bisphosphate(4-) <=> D-glyceraldehyde 3-phosphate + glycerone phosphate  (intracellular)
   Genes: APA42C_02600 or MetaCyc_GI0T_260_MONOMER
   KEGG R01068, R01070

2. D-glyceraldehyde-3-phosphate aldose-ketose-isomerase (MNXR5115_i), EC 5.3.1.1
   glycerone phosphate <=> D-glyceraldehyde 3-phosphate  (intracellular)
   Genes: APA42C_12250 or MetaCyc_GI0T_1227_MONOMER
   KEGG R01015

3. D-Fructose 1-phosphate D-glyceraldehyde-3-phosphate-lyase (MNXR2185_i), EC 4.1.2.13
   D-glyceraldehyde + glycerone phosphate <=> D-fructofuranose 1-phosphate(2-)  (intracellular)
   Genes: APA42C_02600 or MetaCyc_GI0T_260_MONOMER
   KEGG R02568

4. D-Fructose-1,6-bisphosphate 1-phosphohydrolase (MNXR39683_i), EC 3.1.3.11
   H2O + D-fructofuranose 1,6-bisphosphate(4-) <=> beta-D-fructofuranose 6-phosphate(2-) + phosphate  (intracellular)
   Genes: APA42C_21350 or MetaCyc_GI0T_2137_MONOMER
   KEGG R00762, R04780

5. ATP:D-fructose 6-phosphotransferase (MNXR35952_i), EC 2.7.1.1, 2.7.1.4
   H(+) + ADP + beta-D-fructofuranose 6-phosphate(2-) <=> beta-D-fructofuranose + ATP  (intracellular)
   Genes: APA42C_14900 or MetaCyc_GI0T_1492_MONOMER
   KEGG R00760, R00867

6. D-Mannitol:NAD+ 2-oxidoreductase (MNXR56588_i), EC 1.1.1.11, 1.1.1.67
   H(+) + NADH(2-) + beta-D-fructofuranose <=> D-mannitol + NAD(+)  (intracellular)
   Genes: APA42C_10290
   KEGG R00868

7. D-mannose-6-phosphate aldose-ketose-isomerase (MNXR35641_i), EC 5.3.1.8
   beta-D-fructofuranose 6-phosphate(2-) <=> D-mannopyranose 6-phosphate(2-)  (intracellular)
   Genes: APA42C_06900 or MetaCyc_GI0T_2709_MONOMER or MetaCyc_GI0T_690_MONOMER or MetaCyc_GI0T_2683_MONOMER
   KEGG R00772, R01819

8. D-mannose 6-phosphate 1,6-phosphomutase (MNXR4351_i), EC 5.4.2.8
   alpha-D-mannose 1-phosphate(2-) <=> D-mannopyranose 6-phosphate(2-)  (intracellular)
   Genes: APA42C_11180 or MetaCyc_GI0T_1120_MONOMER
   KEGG R01818

9. ATP:D-fructose-6-phosphate 1-phosphotransferase (MNXR39694_i), EC 2.7.1.11
   H(+) + D-fructofuranose 1,6-bisphosphate(4-) + ADP <=> ATP + beta-D-fructofuranose 6-phosphate(2-)  (intracellular)
   Genes: APA42C_21350
   KEGG R00756, R04779

10. diphosphate:D-fructose-6-phosphate 1-phosphotransferase (MNXR39690_i), EC 2.7.1.90
   H(+) + D-fructofuranose 1,6-bisphosphate(4-) + phosphate <=> diphosphate(3-) + beta-D-fructofuranose 6-phosphate(2-)  (intracellular)
   Genes: APA42C_21350
   KEGG R00764, R02073

11. GTP:alpha-D-mannose-1-phosphate guanylyltransferase (MNXR3412_i), EC 2.7.7.13
   H(+) + GTP + alpha-D-mannose 1-phosphate(2-) <=> diphosphate(3-) + GDP-alpha-D-mannose  (intracellular)
   Genes: MetaCyc_GI0T_1840_MONOMER
   KEGG R00885

12. GDP:D-mannose-1-phosphate guanylyltransferase (MNXR55693_i), EC 2.7.7.22
   H(+) + GDP-alpha-D-mannose + phosphate <=> H(+) + GDP(2-) + alpha-D-mannose 1-phosphate(2-)  (intracellular)
   Genes: MetaCyc_GI0T_1840_MONOMER
   KEGG R00883

13. R02438 (MNXR15054_i)
   L-rhamnofuranose <=> L-rhamnopyranose  (intracellular)
   KEGG R02438